Pathway: Lysine biosynthesis - Solibacillus silvestris DSM 12223
KEGG pathway ssil00300
Organism: Solibacillus silvestris DSM 12223 (Prokaryotes > Bacteria > Bacilli > Solibacillus)
The steps and any description are KEGG's general ones. This genome's genes are matched to them by orthology.
Class: Metabolism > Amino acid metabolism

Lysine biosynthesis, DAP aminotransferase pathway, aspartate => lysine (module M00527, complete in this genome):
1. L-Aspartate => 4-Phospho-L-aspartate. ATP + L-Aspartate <=> ADP + 4-Phospho-L-aspartate (R00480, EC 2.7.2.4). Catalysed by aspartate kinase: SOLI23_05690, SOLI23_12015.
2. 4-Phospho-L-aspartate => L-Aspartate 4-semialdehyde. L-Aspartate 4-semialdehyde + Orthophosphate + NADP+ <=> 4-Phospho-L-aspartate + NADPH + H+ (R02291, EC 1.2.1.11). Catalysed by aspartate-semialdehyde dehydrogenase: SOLI23_03880.
3. L-Aspartate 4-semialdehyde => (2S,4S)-4-Hydroxy-2,3,4,5-tetrahydrodipicolinate. L-Aspartate 4-semialdehyde + Pyruvate <=> (2S,4S)-4-Hydroxy-2,3,4,5-tetrahydrodipicolinate + H2O (R10147, EC 4.3.3.7). Catalysed by 4-hydroxy-tetrahydrodipicolinate synthase: SOLI23_03885.
4. (2S,4S)-4-Hydroxy-2,3,4,5-tetrahydrodipicolinate => 2,3,4,5-Tetrahydrodipicolinate. 2,3,4,5-Tetrahydrodipicolinate + NAD+ + H2O <=> (2S,4S)-4-Hydroxy-2,3,4,5-tetrahydrodipicolinate + NADH + H+ (R04198, EC 1.17.1.8). Catalysed by 4-hydroxy-tetrahydrodipicolinate reductase: SOLI23_05100. Alternatively: 2,3,4,5-Tetrahydrodipicolinate + NADP+ + H2O <=> (2S,4S)-4-Hydroxy-2,3,4,5-tetrahydrodipicolinate + NADPH + H+ (R04199, EC 1.17.1.8). Catalysed by 4-hydroxy-tetrahydrodipicolinate reductase: SOLI23_05100.
5. 2,3,4,5-Tetrahydrodipicolinate <=> LL-2,6-Diaminoheptanedioate. LL-2,6-Diaminoheptanedioate + 2-Oxoglutarate <=> 2,3,4,5-Tetrahydrodipicolinate + L-Glutamate + H2O (R07613, EC 2.6.1.83). Catalysed by LL-diaminopimelate aminotransferase: SOLI23_08090.
6. LL-2,6-Diaminoheptanedioate <=> meso-2,6-Diaminoheptanedioate (R02735, EC 5.1.1.7). Catalysed by diaminopimelate epimerase: SOLI23_08205.
7. meso-2,6-Diaminoheptanedioate => L-Lysine. meso-2,6-Diaminoheptanedioate <=> L-Lysine + CO2 (R00451, EC 4.1.1.20). Catalysed by diaminopimelate decarboxylase: SOLI23_04070, SOLI23_04665.

Lysine biosynthesis, acetyl-DAP pathway, aspartate => lysine (module M00525, partly present):
1. L-Aspartate => 4-Phospho-L-aspartate. Reaction R00480 (SOLI23_05690, SOLI23_12015), as in step 1 of module M00527.
2. 4-Phospho-L-aspartate => L-Aspartate 4-semialdehyde. Reaction R02291 (SOLI23_03880), as in step 2 of module M00527.
3. L-Aspartate 4-semialdehyde => (2S,4S)-4-Hydroxy-2,3,4,5-tetrahydrodipicolinate. Reaction R10147 (SOLI23_03885), as in step 3 of module M00527.
4. (2S,4S)-4-Hydroxy-2,3,4,5-tetrahydrodipicolinate => 2,3,4,5-Tetrahydrodipicolinate. Reaction R04198 (SOLI23_05100), as in step 4 of module M00527. Alternatively: Reaction R04199 (SOLI23_05100), as in step 4 of module M00527.
5. 2,3,4,5-Tetrahydrodipicolinate => N-Acetyl-L-2-amino-6-oxopimelate. 2,3,4,5-Tetrahydrodipicolinate + Acetyl-CoA + H2O <=> N-Acetyl-L-2-amino-6-oxopimelate + CoA (R04364, EC 2.3.1.89). Catalysed by tetrahydrodipicolinate N-acetyltransferase: SOLI23_02710.
6. N-Acetyl-L-2-amino-6-oxopimelate => N6-Acetyl-LL-2,6-diaminoheptanedioate. Reaction R04467. No gene is listed for this step.
7. N6-Acetyl-LL-2,6-diaminoheptanedioate <=> LL-2,6-Diaminoheptanedioate. N6-Acetyl-LL-2,6-diaminoheptanedioate + H2O <=> Acetate + LL-2,6-Diaminoheptanedioate (R02733, EC 3.5.1.47). Catalysed by N-acetyldiaminopimelate deacetylase: SOLI23_02715.
8. LL-2,6-Diaminoheptanedioate <=> meso-2,6-Diaminoheptanedioate. Reaction R02735 (SOLI23_08205), as in step 6 of module M00527.
9. meso-2,6-Diaminoheptanedioate => L-Lysine. Reaction R00451 (SOLI23_04070, SOLI23_04665), as in step 7 of module M00527.

Lysine biosynthesis, succinyl-DAP pathway, aspartate => lysine (module M00016, partly present):
1. L-Aspartate => 4-Phospho-L-aspartate. Reaction R00480 (SOLI23_05690, SOLI23_12015), as in step 1 of module M00527.
2. 4-Phospho-L-aspartate => L-Aspartate 4-semialdehyde. Reaction R02291 (SOLI23_03880), as in step 2 of module M00527.
3. L-Aspartate 4-semialdehyde => (2S,4S)-4-Hydroxy-2,3,4,5-tetrahydrodipicolinate. Reaction R10147 (SOLI23_03885), as in step 3 of module M00527.
4. (2S,4S)-4-Hydroxy-2,3,4,5-tetrahydrodipicolinate => 2,3,4,5-Tetrahydrodipicolinate. Reaction R04198 (SOLI23_05100), as in step 4 of module M00527. Alternatively: Reaction R04199 (SOLI23_05100), as in step 4 of module M00527.
5. 2,3,4,5-Tetrahydrodipicolinate => N-Succinyl-2-L-amino-6-oxoheptanedioate. Reaction R04365. No gene is listed for this step.
6. N-Succinyl-2-L-amino-6-oxoheptanedioate <=> N-Succinyl-LL-2,6-diaminoheptanedioate. N-Succinyl-LL-2,6-diaminoheptanedioate + 2-Oxoglutarate <=> N-Succinyl-2-L-amino-6-oxoheptanedioate + L-Glutamate (R04475, EC 2.6.1.17). Catalysed by acetylornithine/N-succinyldiaminopimelate aminotransferase: SOLI23_12520.
7. N-Succinyl-LL-2,6-diaminoheptanedioate => LL-2,6-Diaminoheptanedioate. N-Succinyl-LL-2,6-diaminoheptanedioate + H2O <=> Succinate + LL-2,6-Diaminoheptanedioate (R02734, EC 3.5.1.18). Catalysed by succinyl-diaminopimelate desuccinylase: SOLI23_12650.
8. LL-2,6-Diaminoheptanedioate <=> meso-2,6-Diaminoheptanedioate. Reaction R02735 (SOLI23_08205), as in step 6 of module M00527.
9. meso-2,6-Diaminoheptanedioate => L-Lysine. Reaction R00451 (SOLI23_04070, SOLI23_04665), as in step 7 of module M00527.

Further reactions:
  2-Oxoadipate <=> L-2-Aminoadipate. L-2-Aminoadipate + 2-Oxoglutarate <=> 2-Oxoadipate + L-Glutamate (R01939, EC 2.6.1.39). Catalysed by 2-aminoadipate transaminase: SOLI23_00960.
  L-2-Amino-6-oxoheptanedioate <=> meso-2,6-Diaminoheptanedioate. meso-2,6-Diaminoheptanedioate + NADP+ + H2O <=> L-2-Amino-6-oxoheptanedioate + Ammonia + NADPH + H+ (R02755, EC 1.4.1.16). Catalysed by diaminopimelate dehydrogenase: SOLI23_07585.
  meso-2,6-Diaminoheptanedioate => UDP-N-acetylmuramoyl-L-alanyl-gamma-D-glutamyl-meso-2,6-diaminopimelate. ATP + UDP-N-acetylmuramoyl-L-alanyl-D-glutamate + meso-2,6-Diaminoheptanedioate <=> ADP + Orthophosphate + UDP-N-acetylmuramoyl-L-alanyl-gamma-D-glutamyl-meso-2,6-diaminopimelate (R02788, EC 6.3.2.13). Catalysed by UDP-N-acetylmuramoyl-L-alanyl-D-glutamate--2,6-diaminopimelate ligase: SOLI23_02950.
  UDP-N-acetylmuramoyl-L-alanyl-gamma-D-glutamyl-meso-2,6-diaminopimelate => UDP-N-acetylmuramoyl-L-alanyl-D-glutamyl-6-carboxy-L-lysyl-D-alanyl-D-alanine. ATP + UDP-N-acetylmuramoyl-L-alanyl-gamma-D-glutamyl-meso-2,6-diaminopimelate + D-Alanyl-D-alanine <=> ADP + Orthophosphate + UDP-N-acetylmuramoyl-L-alanyl-D-glutamyl-6-carboxy-L-lysyl-D-alanyl-D-alanine (R04617, EC 6.3.2.10). Catalysed by UDP-N-acetylmuramoyl-tripeptide--D-alanyl-D-alanine ligase: SOLI23_16770.
  L-Homoserine <=> L-Aspartate 4-semialdehyde. L-Homoserine + NAD+ <=> L-Aspartate 4-semialdehyde + NADH + H+ (R01773, EC 1.1.1.3). Catalysed by homoserine dehydrogenase: SOLI23_00440.
  L-Homoserine <=> L-Aspartate 4-semialdehyde. L-Homoserine + NADP+ <=> L-Aspartate 4-semialdehyde + NADPH + H+ (R01775, EC 1.1.1.3). Catalysed by homoserine dehydrogenase: SOLI23_00440.

Modules complete in this genome:
  Lysine biosynthesis, DAP dehydrogenase pathway, aspartate => lysine (M00526)
  Lysine biosynthesis, DAP aminotransferase pathway, aspartate => lysine (M00527)
